AGORA2 Staphylococcus aureus subsp aureus str JKD6009: Purine catabolism
Organism: Staphylococcus aureus subsp aureus str JKD6009
10 reactions and 9 genes.

reaction | equation | compartment | EC | gene rule | PMID
5AIZCDC: 5aizc decarboxylase | 5-amino-1-(5-phospho-D-ribosyl)imidazole-4-carboxylate + H+ → 5-amino-1-(5-phospho-D-ribosyl)imidazole + CO2 | cytosol | 4.1.1.21 | (SA009_RS12415 and SA009_RS12410) or SA009_RS12415 or SA009_RS12410 | -
ADNUC: adenosine hydrolase | Adenosine + H2O → Adenine + D-ribose | cytosol | 3.2.2.8 | SA009_RS03980 | -
PUNP2: Purine-Nucleoside Phosphorylase (Deoxyadenosine) | 2-deoxyadenosine + phosphate ⇌ 2-Deoxy-D-ribose 1-phosphate + Adenine | cytosol | 2.4.2.1 | SA009_RS05445 or SA009_RS11405 | -
PUNP4: Purine-Nucleoside Phosphorylase (Deoxyguanosine) | Deoxyguanosine + phosphate ⇌ 2-Deoxy-D-ribose 1-phosphate + Guanine | cytosol | 2.4.2.1, 2.4.2.4 | SA009_RS11405 or SA009_RS05445 | -
PUNP6: Purine-Nucleoside Phosphorylase (Deoxyinosine) | Deoxyinosine + phosphate ⇌ 2-Deoxy-D-ribose 1-phosphate + Hypoxanthine | cytosol | 2.4.2.1, 2.4.2.4 | SA009_RS05445 or SA009_RS11405 | -
PUNP5: Purine-Nucleoside Phosphorylase (Inosine) | Inosine + phosphate ⇌ Hypoxanthine + alpha-D-Ribose 1-phosphate | cytosol | 2.4.2.1, 2.4.2.15 | SA009_RS11405 or SA009_RS05445 | -
PUNP3: Purine-Nucleoside Phosphorylase (Guanosine) | Guanosine + phosphate ⇌ Guanine + alpha-D-Ribose 1-phosphate | cytosol | 2.4.2.1, 2.4.2.15 | SA009_RS05445 or SA009_RS11405 | -
NTD11: 5-Nucleotidase (IMP) | H2O + IMP → Inosine + phosphate | cytosol | 3.1.3.5, 3.1.3.99 | SA009_RS07175 | -
XPPT: xanthine phosphoribosyltransferase | 5-Phospho-alpha-D-ribose 1-diphosphate + Xanthine → Diphosphate + Xanthosine 5-phosphate | cytosol | 2.4.2.22, 2.4.2.8 | 546343.3.1399.peg | -
XPPTr: Xanthine phosphoribosyltransferase, reversible | Diphosphate + Xanthosine 5-phosphate ⇌ 5-Phospho-alpha-D-ribose 1-diphosphate + Xanthine | cytosol | 2.4.2.22, 2.4.2.8 | SA009_RS11755 or SA009_RS06950 | -

Genes: SA009_RS12415, SA009_RS12410, SA009_RS03980, SA009_RS07175, SA009_RS05445, SA009_RS11405, 546343.3.1399.peg, SA009_RS11755, SA009_RS06950